One subsystem of mergedModel (LewisLabUCSD/celegans_reconciliation), a genome-scale metabolic model of Caenorhabditis elegans: 9 reactions and 6 genes.

1. very-long-chain 3-oxoacyl-CoA synthase
   H+ + Malonyl-CoA + Palmitoyl-CoA (n-C16:0CoA) → CO2 + CoA + 3-Oxooctadecanoyl-CoA  (cytosol)
   Genes: elo-1
   Note: GENE_LIST: elo-1
Equation: [c] : malcoa + pmtcoa + h = 3oodcoa + coa + co2

2. very-long-chain 3-oxoacyl-CoA reductase
   H+ + NADPH + 3-Oxooctadecanoyl-CoA ⇌ NADP+ + (S)-3-Hydroxyoctadecanoyl-CoA  (cytosol)
   Genes: let-767
   Note: GENE_LIST: let-767
Equation: [c] : 3oodcoa + nadph + h = 3hodcoa + nadp

3. merged fatty acid elongation (C18 to C24)
   9 H+ + 6 NADPH + 3 Malonyl-CoA + Stearoyl-CoA (n-C18:0CoA) → 3 CO2 + 3 H2O + 3 CoA + 6 NADP+ + Fatty acyl (C24:0) coa  (cytosol)
   Genes: elo-1 and let-767 and hpo-8 and art-1
   Note: GENE_LIST: elo-1; art-1; hpo-8; let-767
Equation: [c] : (9) h + (3) malcoa + (6) nadph + stcoa = (3) co2 + (3) coa + (3) h2o + (6) nadp + fa24p0coa

4. hexadecanoyl-CoA:NADP+ trans-2-oxidoreductase
   H+ + NADPH + trans-Hexadec-2-enoyl-CoA → NADP+ + Palmitoyl-CoA (n-C16:0CoA)  (mitochondrion)
   Genes: mecr-1 or mecr-2
   Note: GENE_LIST: mecr-1; Y48A6B.9
Equation: [m] : h + hdd2coa + nadph = nadp + pmtcoa

5. trans-Oct-2-enoyl-CoA reductase
   H+ + NADPH + trans-Oct-2-enoyl-CoA → NADP+ + Octanoyl-CoA (n-C8:0CoA)  (mitochondrion)
   Genes: mecr-1 or mecr-2
   Note: GENE_LIST: mecr-1; Y48A6B.9
Equation: [m] : h + nadph + oc2coa = nadp + occoa

6. trans-Dodec-2-enoyl-CoA reductase
   H+ + NADPH + trans-Dodec-2-enoyl-CoA → NADP+ + Dodecanoyl-CoA (n-C12:0CoA)  (mitochondrion)
   Genes: mecr-1 or mecr-2
   Note: GENE_LIST: mecr-1; Y48A6B.9
Equation: [m] : dd2coa + h + nadph = ddcacoa + nadp

7. trans-Tetradec-2-enoyl-CoA reductase
   H+ + NADPH + trans-Tetradec-2-enoyl-CoA → NADP+ + Tetradecanoyl-CoA (n-C14:0CoA)  (mitochondrion)
   Genes: mecr-1 or mecr-2
   Note: GENE_LIST: mecr-1; Y48A6B.9
Equation: [m] : h + nadph + td2coa = nadp + tdcoa

8. trans-Dec-2-enoyl-CoA reductase
   H+ + NADPH + trans-Dec-2-enoyl-CoA → NADP+ + decanoyl-CoA  (mitochondrion)
   Genes: mecr-1 or mecr-2
   Note: GENE_LIST: mecr-1; Y48A6B.9
Equation: [m] : dc2coa + h + nadph = dcacoa + nadp

9. trans-Hex-2-enoyl-CoA reductase
   H+ + NADPH + trans-Hex-2-enoyl-CoA → NADP+ + Hexanoyl-CoA (n-C6:0CoA)  (mitochondrion)
   Genes: mecr-1 or mecr-2
   Note: GENE_LIST: mecr-1; Y48A6B.9
Equation: [m] : h + hx2coa + nadph = hxcoa + nadp

Subsystem: Fatty acid elongation